Pantothenate and CoA biosynthesis in Thioalkalivibrio sp. (strain HL-EbGR7)
Subsystem of Path2Models BMID000000141449, a genome-scale metabolic model of Thioalkalivibrio sp. (strain HL-EbGR7). It holds 20 reactions and 25 genes.
The model assigns no subsystems; reactions are grouped by the KEGG pathway of their KEGG reaction, so a group may be only a fragment of its pathway. Arrows are two-way because the pipeline did not curate directions.

1. pyruvate:pyruvate acetaldehydetransferase (decarboxylating) (MNXR392_i), EC 2.2.1.6, 4.1.3.18
   H(+) + 2 pyruvate <-> CO(2) + 2-acetyllactate  (intracellular)
   Genes: Tgr7_2157 or Tgr7_2158 or MetaCyc_GH5B_2190_MONOMER

2. 2,3-Dihydroxy-3-methylbutanoate:NADP+ oxidoreductase (isomerizing) (MNXR3145_i), EC 1.1.1.86
   H(+) + 2-acetyllactate + NADPH <-> NADP(+) + 2,3-dihydroxy-3-methylbutanoate  (intracellular)
   Genes: Tgr7_2156 or MetaCyc_GH5B_2189_MONOMER

3. 2,3-Dihydroxy-3-methylbutanoate hydro-lyase (MNXR1535_i), EC 4.2.1.9
   2,3-dihydroxy-3-methylbutanoate <-> H2O + 3-methyl-2-oxobutanoate  (intracellular)
   Genes: Tgr7_0578 or MetaCyc_GH5B_580_MONOMER

4. L-Valine:2-oxoglutarate aminotransferase (MNXR32586_i), EC 2.6.1.42, 2.6.1.6
   3-methyl-2-oxobutanoate + L-glutamate <-> L-valine zwitterion + 2-oxoglutarate  (intracellular)
   Genes: Tgr7_0464 or MetaCyc_GH5B_464_MONOMER

5. 5,10-Methylenetetrahydrofolate:3-methyl-2-oxobutanoate hydroxymethyltransferase (MNXR3626_i), EC 2.1.2.11
   (6R)-5,10-methylenetetrahydrofolate + H2O + 3-methyl-2-oxobutanoate <-> (6S)-5,6,7,8-tetrahydrofolate + 2-dehydropantoate  (intracellular)
   Genes: Tgr7_0879 or MetaCyc_GH5B_882_MONOMER

6. (R)-Pantoate:NADP+ 2-oxidoreductase (MNXR1788_i), EC 1.1.1.169
   H(+) + NADPH + 2-dehydropantoate <-> NADP(+) + (R)-pantoate  (intracellular)

7. (R)-Pantoate:beta-alanine ligase (AMP-forming) (MNXR4088_i), EC 6.3.2.1
   H(+) + diphosphate(3-) + AMP + (R)-pantothenate <-> beta-alanine zwitterion + ATP + (R)-pantoate  (intracellular)
   Genes: Tgr7_0878 or MetaCyc_GH5B_881_MONOMER

8. L-aspartate 1-carboxy-lyase (beta-alanine-forming) (MNXR855_i), EC 4.1.1.11, 4.1.1.15
   H(+) + L-aspartate(1-) <-> CO(2) + beta-alanine zwitterion  (intracellular)
   Genes: Tgr7_0877 or MetaCyc_GH5B_880_MONOMER

9. Pantothenate amidohydrolase (MNXR6078_i), EC 3.5.1.22
   H2O + (R)-pantothenate <-> beta-alanine zwitterion + (R)-pantoate  (intracellular)
   Genes: Tgr7_0878

10. N-[(R)-4'-Phosphopantothenoyl]-L-cysteine carboxy-lyase (MNXR4382_i), EC 4.1.1.36
   H(+) + N-[(R)-4-phosphonatopantothenoyl]-L-cysteinate <-> CO(2) + D-pantetheine 4'-phosphate  (intracellular)
   Genes: Tgr7_0102 or MetaCyc_GH5B_102_MONOMER

11. ATP:pantothenate 4'-phosphotransferase (MNXR5843_i), EC 2.7.1.33, 2.7.1.34
   H(+) + D-pantetheine 4'-phosphate + ADP <-> pantetheine + ATP  (intracellular)
   Genes: Tgr7_2402

12. ATP:pantetheine-4'-phosphate adenylyltransferase (MNXR4514_i), EC 2.7.7.3
   H(+) + ATP + D-pantetheine 4'-phosphate <-> diphosphate(3-) + 3'-dephospho-CoA(2-)  (intracellular)
   Genes: Tgr7_0298 or MetaCyc_GH5B_298_MONOMER

13. ATP:dephospho-CoA 3'-phosphotransferase (MNXR1772_i), EC 2.7.1.24
   H(+) + CoA + ADP <-> ATP + 3'-dephospho-CoA(2-)  (intracellular)
   Genes: Tgr7_0784 or MetaCyc_GH5B_787_MONOMER

14. Dephospho-CoA nucleotidohydrolase (MNXR1773_i), EC 3.6.1.9
   H2O + 3'-dephospho-CoA(2-) <-> 2 H(+) + AMP + D-pantetheine 4'-phosphate  (intracellular)
   Genes: Tgr7_0298

15. [Acyl-carrier-protein] 4'-pantetheine-phosphohydrolase (MNXR35616_i), EC 3.1.4.14
   H2O + holo-[acyl-carrier protein] <-> apo-[acyl-carrier protein] + D-pantetheine 4'-phosphate  (intracellular)

16. CoA:apo-[acyl-carrier-protein] pantetheinephosphotransferase (MNXR35618_i), EC 2.7.8.-, 2.7.8.7
   CoA + apo-[acyl-carrier protein] <-> adenosine 3',5'-bisphosphate + holo-[acyl-carrier protein]  (intracellular)
   Genes: Tgr7_1096 or MetaCyc_GH5B_1113_MONOMER

17. (R)-4'-Phosphopantothenate:L-cysteine ligase (MNXR4401_i), EC 6.3.2.5
   H(+) + diphosphate(3-) + AMP + N-[(R)-4-phosphonatopantothenoyl]-L-cysteinate <-> ATP + (R)-4'-phosphopantothenate + L-cysteine zwitterion  (intracellular)
   Genes: Tgr7_0102

18. (R)-4'-Phosphopantothenate:L-cysteine ligase (MNXR4400_i), EC 6.3.2.5
   (R)-4'-phosphopantothenate + L-cysteine zwitterion + CTP(3-) <-> H(+) + diphosphate(3-) + CMP + N-[(R)-4-phosphonatopantothenoyl]-L-cysteinate  (intracellular)
   Genes: Tgr7_0102 or MetaCyc_GH5B_102_MONOMER

19. ATP:pantothenate 4'-phosphotransferase (MNXR15661_i), EC 2.7.1.33
   H(+) + N-[(R)-4-phosphonatopantothenoyl]-L-cysteinate + ADP <-> ATP + N-[(R)-pantothenoyl]-L-cysteinate  (intracellular)
   Genes: Tgr7_2402

20. ATP:pantothenate 4'-phosphotransferase (MNXR4362_i), EC 2.7.1.33
   H(+) + (R)-4'-phosphopantothenate + ADP <-> ATP + (R)-pantothenate  (intracellular)
   Genes: Tgr7_2402 or MetaCyc_GH5B_2441_MONOMER